m9-EX_glc_e7.44-EX_h2o2_e0.5-oxidative_stress_7minContext_Model (extrevaro/e-merlin): Transport, solvent extrusion
Organism: Pseudomonas putida KT2440
6 reactions and 8 genes.
The model file names no subsystems; reactions are grouped by the subsystem or pathway that their identifiers have in BiGG, VMH, KEGG or MetaCyc, so a group may be only a fragment of its pathway.

1. Formaldehyde extrusion  pp (FALDtpp2)
   Formaldehyde [cytosol] + H+ [periplasm] => Formaldehyde [periplasm] + H+ [cytosol]
   Genes: PP_2647 or PP_3658

2. Indole 3 acetic acid export  periplasm (IND3ACtpp)
   H+ [periplasm] + Indole 3 acetate C10H8NO2 [cytosol] => H+ [cytosol] + Indole 3 acetate C10H8NO2 [periplasm]
   Genes: PP_0926 or PP_3561

3. Phenylethanol extrusiont via ABC system (PEALtabc)
   ATP C10H12N5O13P3 [cytosol] + H2O [cytosol] + Phenylethyl alcohol [cytosol] => ADP C10H12N5O10P2 [cytosol] + H+ [cytosol] + Phosphate [cytosol] + Phenylethyl alcohol [extracellular space]
   Genes: PP_2667 and PP_2668 and PP_2669

4. Toluene  transport out via proton antiport  cytosolperiplasm (TOLt7)
   H+ [periplasm] + Toluene [cytosol] => H+ [cytosol] + Toluene [periplasm]
   Genes: PP_3588

5. Tetracycline Efflux  MSF (TTRCYCt7pp)
   H+ [periplasm] + Tetracycline [cytosol] => H+ [cytosol] + Tetracycline [periplasm]
   Genes: PP_3588

6. Chloramphenicol extrusion via ABC system (CMtexabc)
   ATP C10H12N5O13P3 [cytosol] + Chloramphenicol [cytosol] + H2O [cytosol] => ADP C10H12N5O10P2 [cytosol] + Chloramphenicol [extracellular space] + H+ [cytosol] + Phosphate [cytosol]
   Genes: PP_2667 and PP_2668 and PP_2669